The Consensus Genome-Scale Metabolic Model of Yeast (uditakankananonononono/weird-11-ai-evolved-biofactories): Transport [c, erm]
Organism: Saccharomyces cerevisiae S288C
72 reactions and 3 genes.

reaction | equation | compartment | EC | gene rule | PMID
laurate transport, cytoplasm-ER membrane | laurate [cytoplasm] <=> laurate [endoplasmic reticulum membrane] | several | - | - | -
myristate transport, cytoplasm-ER membrane | myristate [cytoplasm] <=> myristate [endoplasmic reticulum membrane] | several | - | - | -
palmitate transport, cytoplasm-ER membrane | palmitate [cytoplasm] <=> palmitate [endoplasmic reticulum membrane] | several | - | - | -
palmitoleate transport, cytoplasm-ER membrane | palmitoleate [cytoplasm] <=> palmitoleate [endoplasmic reticulum membrane] | several | - | - | -
stearate transport, cytoplasm-ER membrane | stearate [cytoplasm] <=> stearate [endoplasmic reticulum membrane] | several | - | - | -
oleate transport, cytoplasm-ER membrane | oleate [cytoplasm] <=> oleate [endoplasmic reticulum membrane] | several | - | - | -
malonyl-CoA transport, cytoplasm-ER membrane | malonyl-CoA [cytoplasm] <=> malonyl-CoA [endoplasmic reticulum membrane] | several | - | - | -
lauroyl-CoA transport, cytoplasm-ER membrane | lauroyl-CoA [cytoplasm] <=> lauroyl-CoA [endoplasmic reticulum membrane] | several | - | - | -
myristoyl-CoA transport, cytoplasm-ER membrane | myristoyl-CoA [cytoplasm] <=> myristoyl-CoA [endoplasmic reticulum membrane] | several | - | - | -
palmitoyl-CoA transport, cytoplasm-ER membrane | palmitoyl-CoA [cytoplasm] <=> palmitoyl-CoA [endoplasmic reticulum membrane] | several | - | - | -
palmitoleoyl-CoA transport, cytoplasm-ER membrane | palmitoleoyl-CoA(4-) [cytoplasm] <=> palmitoleoyl-CoA(4-) [endoplasmic reticulum membrane] | several | - | - | -
stearoyl-CoA transport, cytoplasm-ER membrane | stearoyl-CoA [cytoplasm] <=> stearoyl-CoA [endoplasmic reticulum membrane] | several | - | - | -
oleoyl-CoA transport, cytoplasm-ER membrane | oleoyl-CoA [cytoplasm] <=> oleoyl-CoA [endoplasmic reticulum membrane] | several | - | - | -
icosanoyl-CoA transport, cytoplasm-ER membrane | icosanoyl-CoA [cytoplasm] <=> icosanoyl-CoA [endoplasmic reticulum membrane] | several | - | - | -
docosanoyl-CoA transport, cytoplasm-ER membrane | docosanoyl-CoA [cytoplasm] <=> docosanoyl-CoA [endoplasmic reticulum membrane] | several | - | - | -
tetracosanoyl-CoA transport, cytoplasm-ER membrane | tetracosanoyl-CoA [cytoplasm] <=> tetracosanoyl-CoA [endoplasmic reticulum membrane] | several | - | - | -
hexacosanoyl-CoA transport, cytoplasm-ER membrane | hexacosanoyl-CoA [cytoplasm] <=> hexacosanoyl-CoA [endoplasmic reticulum membrane] | several | - | - | -
H+ transport, cytoplasm-ER membrane | H+ [cytoplasm] <=> H+ [endoplasmic reticulum membrane] | several | - | - | -
H2O transport, cytoplasm-ER membrane | H2O [cytoplasm] <=> H2O [endoplasmic reticulum membrane] | several | - | AQY2 or AQY1 | -
CO2 transport, cytoplasm-ER membrane | CO2 [cytoplasm] <=> CO2 [endoplasmic reticulum membrane] | several | - | - | -
coenzyme A transport, cytoplasm-ER membrane | CoA [cytoplasm] <=> CoA [endoplasmic reticulum membrane] | several | - | - | -
NADPH transport, cytoplasm-ER membrane | NADPH [cytoplasm] <=> NADPH [endoplasmic reticulum membrane] | several | - | - | -
NADP(+) transport, cytoplasm-ER membrane | NADP(+) [cytoplasm] <=> NADP(+) [endoplasmic reticulum membrane] | several | - | - | -
O2 transport, cytoplasm-ER membrane | oxygen [cytoplasm] <=> oxygen [endoplasmic reticulum membrane] | several | - | - | -
NADH transport, cytoplasm-ER membrane | NADH [cytoplasm] <=> NADH [endoplasmic reticulum membrane] | several | - | - | -
NAD transport, cytoplasm-ER membrane | NAD [cytoplasm] <=> NAD [endoplasmic reticulum membrane] | several | - | - | -
glycerol 3-phosphate transport, cytoplasm-ER membrane | glycerol 3-phosphate [cytoplasm] <=> glycerol 3-phosphate [endoplasmic reticulum membrane] | several | - | - | -
dihydroxyacetone phosphate transport, cytoplasm-ER membrane | dihydroxyacetone phosphate [cytoplasm] <=> dihydroxyacetone phosphate [endoplasmic reticulum membrane] | several | - | - | -
diphosphate transport, cytoplasm-ER membrane | diphosphate [cytoplasm] <=> diphosphate [endoplasmic reticulum membrane] | several | - | - | -
phosphate transport, cytoplasm-ER membrane | phosphate [cytoplasm] <=> phosphate [endoplasmic reticulum membrane] | several | - | - | -
CTP transport, cytoplasm-ER membrane | CTP [cytoplasm] <=> CTP [endoplasmic reticulum membrane] | several | - | - | -
CDP transport, cytoplasm-ER membrane | CDP [cytoplasm] <=> CDP [endoplasmic reticulum membrane] | several | - | - | -
CMP transport, cytoplasm-ER membrane | CMP [cytoplasm] <=> CMP [endoplasmic reticulum membrane] | several | - | - | -
CDP-ethanolamine transport, cytoplasm-ER membrane | CDP-ethanolamine [cytoplasm] <=> CDP-ethanolamine [endoplasmic reticulum membrane] | several | - | - | -
CDP-choline transport, cytoplasm-ER membrane | CDP-choline [cytoplasm] <=> CDP-choline [endoplasmic reticulum membrane] | several | - | - | -
ATP transport, cytoplasm-ER membrane | ATP [cytoplasm] <=> ATP [endoplasmic reticulum membrane] | several | - | - | -
AMP transport, cytoplasm-ER membrane | AMP [cytoplasm] <=> AMP [endoplasmic reticulum membrane] | several | - | - | -
L-serine transport, cytoplasm-ER membrane | L-serine [cytoplasm] <=> L-serine [endoplasmic reticulum membrane] | several | - | GAP1 | -
myo-inositol transport, cytoplasm-ER membrane | myo-inositol [cytoplasm] <=> myo-inositol [endoplasmic reticulum membrane] | several | - | - | -
S-adenosyl-L-methionine transport, cytoplasm-ER membrane | S-adenosyl-L-methionine [cytoplasm] <=> S-adenosyl-L-methionine [endoplasmic reticulum membrane] | several | - | - | -
S-adenosyl-L-homocysteine transport, cytoplasm-ER membrane | S-adenosyl-L-homocysteine [cytoplasm] <=> S-adenosyl-L-homocysteine [endoplasmic reticulum membrane] | several | - | - | -
episterol transport, cytoplasm-ER membrane | episterol [cytoplasm] <=> episterol [endoplasmic reticulum membrane] | several | - | - | -
fecosterol transport, cytoplasm-ER membrane | fecosterol [cytoplasm] <=> fecosterol [endoplasmic reticulum membrane] | several | - | - | -
lanosterol transport, cytoplasm-ER membrane | lanosterol [cytoplasm] <=> lanosterol [endoplasmic reticulum membrane] | several | - | - | -
ergosterol transport, cytoplasm-ER membrane | ergosterol [cytoplasm] <=> ergosterol [endoplasmic reticulum membrane] | several | - | - | -
zymosterol transport, cytoplasm-ER membrane | zymosterol [cytoplasm] <=> zymosterol [endoplasmic reticulum membrane] | several | - | - | -
diglyceride (1-16:0, 2-16:1) transport, cytoplasm-ER membrane | diglyceride (1-16:0, 2-16:1) [cytoplasm] <=> diglyceride (1-16:0, 2-16:1) [endoplasmic reticulum membrane] | several | - | - | -
diglyceride (1-16:1, 2-16:1) transport, cytoplasm-ER membrane | diglyceride (1-16:1, 2-16:1) [cytoplasm] <=> diglyceride (1-16:1, 2-16:1) [endoplasmic reticulum membrane] | several | - | - | -
diglyceride (1-18:0, 2-16:1) transport, cytoplasm-ER membrane | diglyceride (1-18:0, 2-16:1) [cytoplasm] <=> diglyceride (1-18:0, 2-16:1) [endoplasmic reticulum membrane] | several | - | - | -
diglyceride (1-18:1, 2-16:1) transport, cytoplasm-ER membrane | diglyceride (1-18:1, 2-16:1) [cytoplasm] <=> diglyceride (1-18:1, 2-16:1) [endoplasmic reticulum membrane] | several | - | - | -
diglyceride (1-16:0, 2-18:1) transport, cytoplasm-ER membrane | diglyceride (1-16:0, 2-18:1) [cytoplasm] <=> diglyceride (1-16:0, 2-18:1) [endoplasmic reticulum membrane] | several | - | - | -
diglyceride (1-16:1, 2-18:1) transport, cytoplasm-ER membrane | diglyceride (1-16:1, 2-18:1) [cytoplasm] <=> diglyceride (1-16:1, 2-18:1) [endoplasmic reticulum membrane] | several | - | - | -
diglyceride (1-18:0, 2-18:1) transport, cytoplasm-ER membrane | diglyceride (1-18:0, 2-18:1) [cytoplasm] <=> diglyceride (1-18:0, 2-18:1) [endoplasmic reticulum membrane] | several | - | - | -
diglyceride (1-18:1, 2-18:1) transport, cytoplasm-ER membrane | diglyceride (1-18:1, 2-18:1) [cytoplasm] <=> diglyceride (1-18:1, 2-18:1) [endoplasmic reticulum membrane] | several | - | - | -
1-phosphatidyl-1D-myo-inositol (1-16:0, 2-16:1) transport, cytoplasm-ER membrane | 1-phosphatidyl-1D-myo-inositol (1-16:0, 2-16:1) [cytoplasm] <=> 1-phosphatidyl-1D-myo-inositol (1-16:0, 2-16:1) [endoplasmic reticulum membrane] | several | - | - | -
1-phosphatidyl-1D-myo-inositol (1-16:1, 2-16:1) transport, cytoplasm-ER membrane | 1-phosphatidyl-1D-myo-inositol (1-16:1, 2-16:1) [cytoplasm] <=> 1-phosphatidyl-1D-myo-inositol (1-16:1, 2-16:1) [endoplasmic reticulum membrane] | several | - | - | -
1-phosphatidyl-1D-myo-inositol (1-18:0, 2-16:1) transport, cytoplasm-ER membrane | 1-phosphatidyl-1D-myo-inositol (1-18:0, 2-16:1) [cytoplasm] <=> 1-phosphatidyl-1D-myo-inositol (1-18:0, 2-16:1) [endoplasmic reticulum membrane] | several | - | - | -
1-phosphatidyl-1D-myo-inositol (1-18:1, 2-16:1) transport, cytoplasm-ER membrane | 1-phosphatidyl-1D-myo-inositol (1-18:1, 2-16:1) [cytoplasm] <=> 1-phosphatidyl-1D-myo-inositol (1-18:1, 2-16:1) [endoplasmic reticulum membrane] | several | - | - | -
1-phosphatidyl-1D-myo-inositol (1-16:0, 2-18:1) transport, cytoplasm-ER membrane | 1-phosphatidyl-1D-myo-inositol (1-16:0, 2-18:1) [cytoplasm] <=> 1-phosphatidyl-1D-myo-inositol (1-16:0, 2-18:1) [endoplasmic reticulum membrane] | several | - | - | -
1-phosphatidyl-1D-myo-inositol (1-16:1, 2-18:1) transport, cytoplasm-ER membrane | 1-phosphatidyl-1D-myo-inositol (1-16:1, 2-18:1) [cytoplasm] <=> 1-phosphatidyl-1D-myo-inositol (1-16:1, 2-18:1) [endoplasmic reticulum membrane] | several | - | - | -
1-phosphatidyl-1D-myo-inositol (1-18:0, 2-18:1) transport, cytoplasm-ER membrane | 1-phosphatidyl-1D-myo-inositol (1-18:0, 2-18:1) [cytoplasm] <=> 1-phosphatidyl-1D-myo-inositol (1-18:0, 2-18:1) [endoplasmic reticulum membrane] | several | - | - | -
1-phosphatidyl-1D-myo-inositol (1-18:1, 2-18:1) transport, cytoplasm-ER membrane | 1-phosphatidyl-1D-myo-inositol (1-18:1, 2-18:1) [cytoplasm] <=> 1-phosphatidyl-1D-myo-inositol (1-18:1, 2-18:1) [endoplasmic reticulum membrane] | several | - | - | -
sn-glycero-3-phosphocholine transport, ER membrane-cytoplasm | sn-glycero-3-phosphocholine [endoplasmic reticulum membrane] <=> sn-glycero-3-phosphocholine [cytoplasm] | several | - | - | -
ergosterol ester transport, ER membrane-cytoplasm | ergosterol ester backbone [endoplasmic reticulum membrane] <=> ergosterol ester backbone [cytoplasm] | several | - | - | -
phosphatidyl-L-serine transport, ER membrane-cytoplasm | phosphatidyl-L-serine backbone [endoplasmic reticulum membrane] <=> phosphatidyl-L-serine backbone [cytoplasm] | several | - | - | -
phosphatidylcholine transport, ER membrane-cytoplasm | phosphatidylcholine backbone [endoplasmic reticulum membrane] <=> phosphatidylcholine backbone [cytoplasm] | several | - | - | -
phosphatidylethanolamine transport, ER membrane-cytoplasm | phosphatidylethanolamine backbone [endoplasmic reticulum membrane] <=> phosphatidylethanolamine backbone [cytoplasm] | several | - | - | -
triglyceride transport, ER membrane-cytoplasm | triglyceride backbone [endoplasmic reticulum membrane] <=> triglyceride backbone [cytoplasm] | several | - | - | -
phosphatidate transport | phosphatidate backbone [endoplasmic reticulum membrane] => phosphatidate backbone [cytoplasm] | several | - | - | -
diglyceride transport | diglyceride backbone [endoplasmic reticulum membrane] => diglyceride backbone [cytoplasm] | several | - | - | -
sn-2-acyl-1-lysophosphatidylinositol transport | sn-2-acyl-1-lysophosphatidylinositol backbone [endoplasmic reticulum membrane] => sn-2-acyl-1-lysophosphatidylinositol backbone [cytoplasm] | several | - | - | -
ATP transport | ATP [cytoplasm] + ADP [endoplasmic reticulum membrane] <=> ADP [cytoplasm] + ATP [endoplasmic reticulum membrane] | several | 2.7.4.6 | - | -